One subsystem of model_rs_dm (Subasree514/Flux_Simulations), a genome-scale metabolic model of an organism or community that the file does not name: 9 reactions.

1. GDPKIN-RXN:NIL, EC 2.7.4.6
   ATP + GDP <=> ADP + GTP  (cytoplasm)

2. GDPKIN-RXN:NIL, EC 2.7.4.6
   ATP + GDP <=> ADP + GTP  (mitochondrion)

3. GDPKIN-RXN:NIL, EC 2.7.4.6
   ATP + GDP <=> ADP + GTP  (plastid)

4. GDPREDUCT-RXN:NIL, EC 1.17.4.1
   GDP + Reduced thioredoxin => dGDP + Oxidized thioredoxin + H2O  (plastid)

5. DGDPKIN-RXN:NIL, EC 2.7.4.6
   ATP + dGDP => ADP + dGTP  (plastid)

6. GUANYL-KIN-RXN:Guanylate kinase, EC 2.7.4.8
   ATP + GMP => ADP + GDP  (plastid)

7. IMP-DEHYDROG-RXN:NIL, EC 1.1.1.205
   IMP + NAD + H2O => NADH + H+ + XANTHOSINE-5-PHOSPHATE  (cytoplasm)

8. GMP-SYN-GLUT-RXN:GMP synthetase (glutamine-hydrolysing), EC 6.3.5.2
   ATP + L-Glutamine + H2O + XANTHOSINE-5-PHOSPHATE => AMP + L-Glutamate + GMP + PPi + 2 H+  (cytoplasm)

9. GUANYL-KIN-RXN:Guanylate kinase, EC 2.7.4.8
   ATP + GMP => ADP + GDP  (cytoplasm)

Subsystem: guanosinenucleotidesless thanigreater thandenovoless than/igreater thanbiosynthesis